Organism: Mus musculus
Category: Metabolic

Reactions
1. NADH + Dihydroxyacetone phosphate + Hydrogen Ion => NAD + Glycerol 3-phosphate; catalysed by Glycerol-3-phosphate dehydrogenase [NAD(+)], cytoplasmic (Gpd1)
2. Eicosanoyl-CoA + Glycerol 3-phosphate => Coenzyme A + LPA(20:0/0:0); catalysed by Glycerol-3-phosphate acyltransferase 1, mitochondrial (Gpam)
3. Transport: LPA(20:0/0:0) [Mitochondrial Outer Membrane] => LPA(20:0/0:0) [Endoplasmic Reticulum Membrane]
4. LPA(20:0/0:0) + Tetradecanoyl-CoA => Coenzyme A + PA(20:0/14:0); catalysed by 1-acyl-sn-glycerol-3-phosphate acyltransferase beta (Agpat2)
5. Water + PA(20:0/14:0) => DG(20:0/14:0/0:0) + Phosphate; catalysed by Phosphatidate phosphatase LPIN1 (Lpin1)
6. DG(20:0/14:0/0:0) + Isotridecanoyl-CoA => Coenzyme A + TG(20:0/14:0/i-13:0); catalysed by Diacylglycerol O-acyltransferase 1 (Dgat1)

Linked pathways
Glycolysis via Dihydroxyacetone phosphate

Proteins
Diacylglycerol O-acyltransferase 1 (Dgat1, Q9Z2A7); Glycerol-3-phosphate acyltransferase 1, mitochondrial (Gpam, Q61586); Phosphatidate phosphatase LPIN1 (Lpin1, Q91ZP3); 1-acyl-sn-glycerol-3-phosphate acyltransferase beta (Agpat2, Q8K3K7); Glycerol-3-phosphate dehydrogenase [NAD(+)], cytoplasmic (Gpd1, P13707)

Metabolites
Coenzyme A; DG(20:0/14:0/0:0); Dihydroxyacetone phosphate; Eicosanoyl-CoA; Glycerol 3-phosphate; Hydrogen Ion; Isotridecanoyl-CoA; LPA(20:0/0:0); NAD; NADH; PA(20:0/14:0); Phosphate; TG(20:0/14:0/i-13:0); Tetradecanoyl-CoA; Water

Summary
A triglyceride (TG, triacylglycerol, TAG, or triacylglyceride) is an ester derived from glycerol and three fatty acids. Triglycerides are the main constituents of body fat in humans and other animals, as well as vegetable fat. They are also present in the blood to enable the bidirectional transference of adipose fat and blood glucose from the liver, and are a major component of human skin oils (Wikipedia). De novo biosynthesis of triglycerides is also known as the phosphatidic acid pathway, and it is mainly associated with the liver and adipose tissue. All membrane-localized enzymes are coloured dark green in the image. First, dihydroxyacetone phosphate (or glycerone phosphate) from glycolysis is used by the cytosolic enzyme glycerol-3-phosphate dehydrogenase [NAD(+)] to synthesize sn-glycerol 3-phosphate. Second, the mitochondrial outer membrane enzyme glycerol-3-phosphate acyltransferase esterifies an acyl-group to the sn-1 position of sn-glycerol 3-phosphate to form 1-acyl-sn-glycerol 3-phosphate (lysophosphatidic acid or LPA). The next three steps are localized to the endoplasmic reticulum membrane. The enzyme 1-acyl-sn-glycerol-3-phosphate acyltransferase converts LPA into phosphatidic acid (1,2-diacyl-sn-glycerol 3-phosphate) by esterifying an acyl-group to the sn-2 position of the glycerol backbone. Next, magnesium-dependent phosphatidate phosphatase catalyzes the conversion of phosphatidic acid into diacylglycerol. Last, the enzyme diacylglycerol O-acyltransferase synthesizes triacylglycerol from diacylglycerol and a fatty acyl-CoA.

Pathway: De Novo Triacylglycerol Biosynthesis TG(20:0/14:0/i-13:0) (SMP0101814, PW102854)